One subsystem of Gut microbiome atlas model msp_1788, a genome-scale metabolic model of Lachnoanaerobaculum saburreum 2 (metagenomic species pangenome msp_1788): 6 reactions.
The model file names no subsystems; reactions are grouped by the subsystem or pathway that their identifiers have in BiGG, VMH, KEGG or MetaCyc, so a group may be only a fragment of its pathway.

reaction | equation | compartment | EC | gene rule | PMID
2,5-dioxopentanoate:NADP+ 5-oxidoreductase | H2O + NADP + 2,5-Dioxopentanoate => NADPH + 2-Oxoglutarate + 2 H+ | cytosol | 1.2.1.26 | - | -
UDPglucose:NAD+ oxidoreductase | H2O + 2 NAD + UDP-glucose => 2 NADH + 3 H+ + UDPglucuronate | cytosol | 1.1.1.22 | - | -
D-Xylose ketol-isomerase | Xylose <=> D-Lyxulose | cytosol | 5.3.1.5 | - | -
ATP:D-xylulose 5-phosphotransferase | ATP + D-Lyxulose => ADP + D-Xylulose5-phosphate | cytosol | 2.7.1.17 | - | -
D-Altronate hydro-lyase | D-Altronate => H2O + 2-keto-3-deoxygluconate | cytosol | 4.2.1.7 | - | -
ATP:L-rhamnulose 1-phosphotransferase | ATP + L-Lyxulose <=> ADP + L-Xylulose 1-phosphate | cytosol | 2.7.1.5 | - | -

Subsystem: Pentose and glucuronate interconversions